One subsystem of AGORA2 Streptococcus intermedius F0413, a genome-scale metabolic model of Streptococcus intermedius F0413, version 2.01: 7 reactions and 7 genes.

reaction | equation | compartment | EC | gene rule | PMID
4-hydroxy-tetrahydrodipicolinate synthase | L-Aspartate 4-semialdehyde + Pyruvate ⇌ 4-hydroxy-tetrahydrodipicolinate + H2O + H+ | cytosol | - | 883167.4.334.peg | -
4-hydroxy-tetrahydrodipicolinate reductase | 4-hydroxy-tetrahydrodipicolinate + H+ + NADH ⇌ H2O + NAD+ + 2,3,4,5-Tetrahydrodipicolinate | cytosol | - | 883167.4.202.peg | -
L,L-diaminopimelate aminotransferase (irreversible) | L-glutamate + H2O + H+ + 2,3,4,5-Tetrahydrodipicolinate → LL-2,6-Diaminoheptanedioate + 2-Oxoglutarate | cytosol | - | 883167.4.1112.peg | -
Acetyl-L,L-diaminopimelate aminotransferase | 2-Oxoglutarate + N6-Acetyl-LL-2,6-diaminoheptanedioate ⇌ N Acetyl L 2 amino 6 oxopimelate + L-glutamate | cytosol | 2.6.1.- | 883167.4.1113.peg | -
2,3,4,5-Tetrahydrodipicolinate conversion to L-2-Amino-6-oxopimelate (spontaneous) | H2O + H+ + 2,3,4,5-Tetrahydrodipicolinate → L-2-Amino-6-oxopimelate | cytosol | - | - | -
Lysine biosynthesis AAA pathway 2/AcetylCoA to Lysine | N2-Acetyl-L-aminoadipyl-delta-phosphate + NADPH → N2-Acetyl-L-aminoadipate semialdehyde + NADP+ + phosphate | cytosol | - | HMPREF9177_RS01615 or DQN42_RS05530 | -
N-acetyl-L,L-diaminopimelate deacetylase irreversible | H2O + N6-Acetyl-LL-2,6-diaminoheptanedioate → LL-2,6-Diaminoheptanedioate + Acetate | cytosol | - | HMPREF9177_RS05570 | -

Genes: 883167.4.1112.peg, 883167.4.202.peg, 883167.4.334.peg, HMPREF9177_RS01615, DQN42_RS05530, 883167.4.1113.peg, HMPREF9177_RS05570

Subsystem: Lysine metabolism